One subsystem of Lactobacillus sakei strain FLEC01 (Tjmoutinho/Lactobacillus), a genome-scale metabolic model of Latilactobacillus sakei: 9 reactions and 11 genes.
The model file names no subsystems; reactions are grouped by the subsystem or pathway that their identifiers have in BiGG, VMH, KEGG or MetaCyc, so a group may be only a fragment of its pathway.

reaction | equation | compartment | EC | gene rule | PMID
sn-Glycero-3-phosphocholine glycerophosphohydrolase | H2O + Glycerophosphocholine → H+ + Glycerol-3-phosphate + Choline | cytosol | 3.1.4.2, 3.1.4.46 | 1599__SBML_DOTESBML_DOT__peg_._270 or 1599__SBML_DOTESBML_DOT__peg_._451 or 1599__SBML_DOTESBML_DOT__peg_._606 | -
sn-Glycerol-3-phosphate:NADP+ 2-oxidoreductase | NADP + Glycerol-3-phosphate ⇌ NADPH + H+ + Glycerone-phosphate | cytosol | 1.1.1.94 | 1599__SBML_DOTESBML_DOT__peg_._540 or 1599__SBML_DOTESBML_DOT__peg_._540 | -
sn-Glycerol-3-phosphate:NAD+ 2-oxidoreductase | NAD + Glycerol-3-phosphate ⇌ NADH + H+ + Glycerone-phosphate | cytosol | 1.1.1.8, 1.1.1.94 | 1599__SBML_DOTESBML_DOT__peg_._540 or 1599__SBML_DOTESBML_DOT__peg_._540 | -
sn-Glycerol-3-phosphate:(acceptor) 2-oxidoreductase | FAD + H+ + Glycerol-3-phosphate ⇌ Glycerone-phosphate + FADH2 | cytosol | 1.1.5.3, 1.1.99.5 | 1599__SBML_DOTESBML_DOT__peg_._656 | -
sn-Glycero-3-phosphoethanolamine glycerophosphohydrolase | H2O + Glycerophosphoethanolamine ⇌ H+ + Glycerol-3-phosphate + Aminoethanol | cytosol | 3.1.4.2, 3.1.4.46 | 1599__SBML_DOTESBML_DOT__peg_._270 or 1599__SBML_DOTESBML_DOT__peg_._451 or 1599__SBML_DOTESBML_DOT__peg_._606 | -
CTP:sn-glycerol-3-phosphate cytidylyltransferase | CTP + Glycerol-3-phosphate ⇌ PPi + CDPglycerol | cytosol | 2.7.7.39 | 1599__SBML_DOTESBML_DOT__peg_._1522 or 1599__SBML_DOTESBML_DOT__peg_._1584 | -
ethanolamine ammonia-lyase (acetaldehyde-forming) | Aminoethanol ⇌ NH3 + Acetaldehyde | cytosol | 4.3.1.7 | 1599__SBML_DOTESBML_DOT__peg_._1565 or 1599__SBML_DOTESBML_DOT__peg_._660 | -
ATP:choline phosphotransferase | ATP + Choline ⇌ ADP + H+ + Phosphocholine | cytosol | 2.7.1.32 | 1599__SBML_DOTESBML_DOT__peg_._912 | -
CTP:ethanolamine-phosphate cytidylyltransferase | CTP + Phosphoethanolamine ⇌ PPi + CDPethanolamine | cytosol | 2.7.7.14 | 1599__SBML_DOTESBML_DOT__peg_._1407 | -

Genes: 1599__SBML_DOTESBML_DOT__peg_._1565, 1599__SBML_DOTESBML_DOT__peg_._660, 1599__SBML_DOTESBML_DOT__peg_._540, 1599__SBML_DOTESBML_DOT__peg_._270, 1599__SBML_DOTESBML_DOT__peg_._451, 1599__SBML_DOTESBML_DOT__peg_._606, 1599__SBML_DOTESBML_DOT__peg_._1407, 1599__SBML_DOTESBML_DOT__peg_._912, 1599__SBML_DOTESBML_DOT__peg_._656, 1599__SBML_DOTESBML_DOT__peg_._1522, 1599__SBML_DOTESBML_DOT__peg_._1584

Subsystem: Glycerophospholipid metabolism